Propanoate metabolism in Francisella cf. novicida (strain 3523)
Subsystem of Path2Models BMID000000142587, a genome-scale metabolic model of Francisella cf. novicida (strain 3523). It holds 8 reactions and 10 genes.
The model assigns no subsystems; reactions are grouped by the KEGG pathway of their KEGG reaction, so a group may be only a fragment of its pathway. Arrows are two-way because the pipeline did not curate directions.

1. Acetoacetate carboxy-lyase (acetone-forming), EC 4.1.1.4
   H(+) + acetoacetate ⇌ CO(2) + acetone  (intracellular)
   Genes: FN3523_0977

2. Acetyl-CoA:carbon-dioxide ligase (ADP-forming), EC 6.4.1.2
   H(+) + malonyl-CoA(5-) + ADP + phosphate ⇌ acetyl-CoA(4-) + ATP + bicarbonate  (intracellular)
   Genes: FN3523_0257 or FN3523_0505 or FN3523_0506 or FN3523_1571

3. ATP:propanoate adenylyltransferase, EC 2.8.3.1, 6.2.1.1, 6.2.1.17
   H(+) + ATP + propionate ⇌ diphosphate(3-) + propanoyl-AMP(1-)  (intracellular)
   Genes: FN3523_0735

4. Propionyladenylate:CoA propionyltransferase, EC 6.2.1.1, 6.2.1.17
   H(+) + AMP + propionyl-CoA(4-) ⇌ CoA + propanoyl-AMP(1-)  (intracellular)
   Genes: FN3523_0735

5. ATP:propanoate phosphotransferase, EC 2.7.2.1, 2.7.2.15
   ATP + propionate ⇌ propanoyl phosphate + ADP  (intracellular)
   Genes: FN3523_0110

6. propanoyl-CoA:phosphate propanoyltransferase, EC 2.3.1.8, 2.3.1.n10
   CoA + propanoyl phosphate ⇌ propionyl-CoA(4-) + phosphate  (intracellular)
   Genes: FN3523_0111

7. Succinate:CoA ligase (ADP-forming), EC 6.2.1.4, 6.2.1.5
   ADP + phosphate + succinyl-CoA(5-) ⇌ CoA + succinate(2-) + ATP  (intracellular)
   Genes: FN3523_0534 or FN3523_0535

8. Succinate:CoA ligase (GDP-forming), EC 6.2.1.4
   H(+) + CoA + succinate(2-) + GTP ⇌ GDP(2-) + phosphate + succinyl-CoA(5-)  (intracellular)
   Genes: FN3523_0534 or FN3523_0535